Transport, periplasmatic in Escherichia coli O104 H4 str Ec11 4984 (part 1 of 6)
Subsystem of AGORA2 Escherichia coli O104 H4 str Ec11 4984, a genome-scale metabolic model of Escherichia coli O104 H4 str Ec11 4984, version 2.01. It holds 1159 reactions.

reaction | equation | compartment | EC | gene rule | PMID
15DAPtex: 1,5-Diaminopentane diffusion extracellular to periplasm | 1,5-Diaminopentane [extracellular space] <=> 1,5-Diaminopentane [periplasm] | several | - | - | -
CADVtpp: Lysine/Cadaverine antiporter, periplasmatic | 1,5-Diaminopentane [cytosol] + proton [periplasm] + L-lysine [periplasm] <=> 1,5-Diaminopentane [periplasm] + proton [cytosol] + L-lysine [cytosol] | several | - | - | -
LYSt2rpp: L-lysine reversible transport via proton symport, periplasmatic | proton [periplasm] + L-lysine [periplasm] <=> proton [cytosol] + L-lysine [cytosol] | several | - | - | -
LYSt3pp: L-lysine transport out via proton antiport (cytoplasm to extracellular), periplasmatic | proton [periplasm] + L-lysine [cytosol] => proton [cytosol] + L-lysine [periplasm] | several | - | - | -
LYS_Ltex: L-lysine diffusion extracellular to periplasm | L-lysine [extracellular space] <=> L-lysine [periplasm] | several | - | - | -
15DAPtpp: 1,5-Diaminopentane (cadaverine) export, periplasmatic | 1,5-Diaminopentane [cytosol] => 1,5-Diaminopentane [periplasm] | several | - | - | -
1HIBUPGLU_Stex: 1-hydroxy S-ibuprofen-glucuronide diffusion extracellular to periplasm | 1-hydroxy S-ibuprofen-glucuronide [extracellular space] <=> 1-hydroxy S-ibuprofen-glucuronide [periplasm] | several | - | - | -
1HIBUPGLU_St2pp: Glucuronate transport in via proton symport (in),1-hydroxy S-ibuprofen-glucuronide, periplasmatic | 1-hydroxy S-ibuprofen-glucuronide [periplasm] + proton [periplasm] => 1-hydroxy S-ibuprofen-glucuronide [cytosol] + proton [cytosol] | several | - | - | -
1HIBUP_Stepp: beta-glucuronidase reaction product export,1-hydroxy S-ibuprofen, periplasmatic | 1-hydroxy S-ibuprofen [cytosol] => 1-hydroxy S-ibuprofen [periplasm] | several | - | - | -
1HIBUP_Stex: 1-hydroxy S-ibuprofen diffusion extracellular to periplasm | 1-hydroxy S-ibuprofen [extracellular space] <=> 1-hydroxy S-ibuprofen [periplasm] | several | - | - | -
1HMDGLUCtex: 1-OH-midazolam-glucuronide diffusion extracellular to periplasm | 1-OH-midazolam-glucuronide [extracellular space] <=> 1-OH-midazolam-glucuronide [periplasm] | several | - | - | -
1HMDGLUCt2pp: Glucuronate transport in via proton symport 1-OH-midazolam-glucuronide, periplasmatic | 1-OH-midazolam-glucuronide [periplasm] + proton [periplasm] => 1-OH-midazolam-glucuronide [cytosol] + proton [cytosol] | several | - | - | -
1OHMDZtepp: beta-glucuronidase reaction product export 1-OH-midazolam, periplasmatic | 1-OH-midazolam [cytosol] => 1-OH-midazolam [periplasm] | several | - | - | -
1OHMDZtex: 1-OH-midazolam diffusion extracellular to periplasm | 1-OH-midazolam [extracellular space] <=> 1-OH-midazolam [periplasm] | several | - | - | -
2DDGLCNtex: 2-Dehydro-3-deoxy-D-gluconate diffusion extracellular to periplasm | 2-Dehydro-3-deoxy-D-gluconate [extracellular space] <=> 2-Dehydro-3-deoxy-D-gluconate [periplasm] | several | - | - | -
DDGLCNt2rpp: 2-dehydro-3-deoxy-D-gluconate transport via proton symport, reversible, periplasmatic | 2-Dehydro-3-deoxy-D-gluconate [periplasm] + proton [periplasm] <=> 2-Dehydro-3-deoxy-D-gluconate [cytosol] + proton [cytosol] | several | - | - | -
2DMMQ8tex: 2-Demethylmenaquinone 8 diffusion extracellular to periplasm | 2-Demethylmenaquinone 8 [extracellular space] <=> 2-Demethylmenaquinone 8 [periplasm] | several | - | - | -
2DMMQ8abcpp: 2-Demethylmenaquinone 8 uptake via ABC transporter, periplasmatic | 2-Demethylmenaquinone 8 [periplasm] + ATP [cytosol] + Water [cytosol] => 2-Demethylmenaquinone 8 [cytosol] + ADP [cytosol] + proton [cytosol] + hydrogenphosphate [cytosol] | several | - | - | -
2HATVACIDGLUCtex: 2-hydroxy-atorvastatin-acyl-glucuronide diffusion extracellular to periplasm | 2-hydroxy-atorvastatin-acyl-glucuronide [extracellular space] <=> 2-hydroxy-atorvastatin-acyl-glucuronide [periplasm] | several | - | - | -
2HATVACIDGLUCt2pp: Glucuronate transport in via proton symport 2-hydroxy-atorvastatin-acyl-glucuronide, periplasmatic | 2-hydroxy-atorvastatin-acyl-glucuronide [periplasm] + proton [periplasm] => 2-hydroxy-atorvastatin-acyl-glucuronide [cytosol] + proton [cytosol] | several | - | - | -
2HATVACIDtepp: beta-glucuronidase reaction product export 2-hydroxy-atorvastatin-acid / ortho-hydroxy-atorvastatin acid, periplasmatic | 2-hydroxy-atorvastatin-acid / ortho-hydroxy-atorvastatin acid [cytosol] => 2-hydroxy-atorvastatin-acid / ortho-hydroxy-atorvastatin acid [periplasm] | several | - | - | -
2HATVACIDtex: 2-hydroxy-atorvastatin-acid / ortho-hydroxy-atorvastatin acid diffusion extracellular to periplasm | 2-hydroxy-atorvastatin-acid / ortho-hydroxy-atorvastatin acid [extracellular space] <=> 2-hydroxy-atorvastatin-acid / ortho-hydroxy-atorvastatin acid [periplasm] | several | - | - | -
2HATVLACGLUCtex: 2-hydroxy-atorvastatin-lactone-glucuronide diffusion extracellular to periplasm | 2-hydroxy-atorvastatin-lactone-glucuronide [extracellular space] <=> 2-hydroxy-atorvastatin-lactone-glucuronide [periplasm] | several | - | - | -
2HATVLACGLUCt2pp: Glucuronate transport in via proton symport 2-hydroxy-atorvastatin-lactone-glucuronide, periplasmatic | 2-hydroxy-atorvastatin-lactone-glucuronide [periplasm] + proton [periplasm] => 2-hydroxy-atorvastatin-lactone-glucuronide [cytosol] + proton [cytosol] | several | - | - | -
2HATVLACtepp: beta-glucuronidase reaction product export 2-hydroxy-atorvastatin-lactone / ortho-hydroxy-atorvastatin lactone, periplasmatic | 2-hydroxy-atorvastatin-lactone / ortho-hydroxy-atorvastatin lactone [cytosol] => 2-hydroxy-atorvastatin-lactone / ortho-hydroxy-atorvastatin lactone [periplasm] | several | - | - | -
2HATVLACtex: 2-hydroxy-atorvastatin-lactone / ortho-hydroxy-atorvastatin lactone diffusion extracellular to periplasm | 2-hydroxy-atorvastatin-lactone / ortho-hydroxy-atorvastatin lactone [extracellular space] <=> 2-hydroxy-atorvastatin-lactone / ortho-hydroxy-atorvastatin lactone [periplasm] | several | - | - | -
2HIBUPGLU_Stex: 2-hydroxy S-ibuprofen-glucuronide diffusion extracellular to periplasm | 2-hydroxy S-ibuprofen-glucuronide [extracellular space] <=> 2-hydroxy S-ibuprofen-glucuronide [periplasm] | several | - | - | -
2HIBUPGLU_St2pp: Glucuronate transport in via proton symport (in),2-hydroxy S-ibuprofen-glucuronide, periplasmatic | 2-hydroxy S-ibuprofen-glucuronide [periplasm] + proton [periplasm] => 2-hydroxy S-ibuprofen-glucuronide [cytosol] + proton [cytosol] | several | - | - | -
2HIBUP_Stepp: beta-glucuronidase reaction product export,2-hydroxy-S-ibuprofen, periplasmatic | 2-hydroxy-S-ibuprofen [cytosol] => 2-hydroxy-S-ibuprofen [periplasm] | several | - | - | -
2HIBUP_Stex: 2-hydroxy-S-ibuprofen diffusion extracellular to periplasm | 2-hydroxy-S-ibuprofen [extracellular space] <=> 2-hydroxy-S-ibuprofen [periplasm] | several | - | - | -
2OBUTtex: 2-Oxobutanoate diffusion extracellular to periplasm | 2-Oxobutanoate [extracellular space] <=> 2-Oxobutanoate [periplasm] | several | - | - | -
2OBUTt2rpp: 2-Oxobutanoate transport via proton symport, reversible, periplasmatic | 2-Oxobutanoate [periplasm] + proton [periplasm] <=> 2-Oxobutanoate [cytosol] + proton [cytosol] | several | - | - | -
2OH_CBZ_GLCtex: 2-Hydroxy Carbamazepine Glucuronide diffusion extracellular to periplasm | 2-Hydroxy Carbamazepine Glucuronide [extracellular space] <=> 2-Hydroxy Carbamazepine Glucuronide [periplasm] | several | - | - | -
2OH_CBZ_GLCt2pp: Glucuronate transport in via proton symport 2-Hydroxy Carbamazepine Glucuronide, periplasmatic | 2-Hydroxy Carbamazepine Glucuronide [periplasm] + proton [periplasm] => 2-Hydroxy Carbamazepine Glucuronide [cytosol] + proton [cytosol] | several | - | - | -
2OH_CBZtepp: beta-glucuronidase reaction product export 2-Hydroxycarbamazepine, periplasmatic | 2-Hydroxycarbamazepine [cytosol] => 2-Hydroxycarbamazepine [periplasm] | several | - | - | -
2OH_CBZtex: 2-Hydroxycarbamazepine diffusion extracellular to periplasm | 2-Hydroxycarbamazepine [extracellular space] <=> 2-Hydroxycarbamazepine [periplasm] | several | - | - | -
2OH_MTZ_GLCtex: 2-Hydroxymetronidazole Glucuronide diffusion extracellular to periplasm | 2-Hydroxymetronidazole Glucuronide [extracellular space] <=> 2-Hydroxymetronidazole Glucuronide [periplasm] | several | - | - | -
2OH_MTZ_GLCt2pp: Glucuronate transport in via proton symport 2-Hydroxymetronidazole Glucuronide, periplasmatic | 2-Hydroxymetronidazole Glucuronide [periplasm] + proton [periplasm] => 2-Hydroxymetronidazole Glucuronide [cytosol] + proton [cytosol] | several | - | - | -
2OH_MTZtepp: beta-glucuronidase reaction product export 2-Hydroxymetronidazole, periplasmatic | 2-Hydroxymetronidazole [cytosol] => 2-Hydroxymetronidazole [periplasm] | several | - | - | -
2OH_MTZtex: 2-Hydroxymetronidazole diffusion extracellular to periplasm | 2-Hydroxymetronidazole [extracellular space] <=> 2-Hydroxymetronidazole [periplasm] | several | - | - | -
34DHPHEtex: L-dopa diffusion extracellular to periplasm | L-dopa [extracellular space] <=> L-dopa [periplasm] | several | - | - | -
DOPA34DHPHEtpp: L-Dopa/Dopamine antiport, periplasmatic | L-dopa [periplasm] + Dopamine [cytosol] <=> L-dopa [cytosol] + Dopamine [periplasm] | several | - | - | -
DOPAtex: Dopamine diffusion extracellular to periplasm | Dopamine [extracellular space] <=> Dopamine [periplasm] | several | - | - | -
3HIBUPGLU_Stex: 3-hydroxy S-ibuprofen-glucuronide diffusion extracellular to periplasm | 3-hydroxy S-ibuprofen-glucuronide [extracellular space] <=> 3-hydroxy S-ibuprofen-glucuronide [periplasm] | several | - | - | -
3HIBUPGLU_St2pp: Glucuronate transport in via proton symport (in),3-hydroxy S-ibuprofen-glucuronide, periplasmatic | 3-hydroxy S-ibuprofen-glucuronide [periplasm] + proton [periplasm] => 3-hydroxy S-ibuprofen-glucuronide [cytosol] + proton [cytosol] | several | - | - | -
3HIBUP_Stepp: beta-glucuronidase reaction product export,3-hydroxy S-ibuprofen, periplasmatic | 3-hydroxy S-ibuprofen [cytosol] => 3-hydroxy S-ibuprofen [periplasm] | several | - | - | -
3HIBUP_Stex: 3-hydroxy S-ibuprofen diffusion extracellular to periplasm | 3-hydroxy S-ibuprofen [extracellular space] <=> 3-hydroxy S-ibuprofen [periplasm] | several | - | - | -
3MEACMPtepp: beta-glucuronidase reaction product export 3-methoxy-acetaminophen, periplasmatic | 3-methoxy-acetaminophen [cytosol] => 3-methoxy-acetaminophen [periplasm] | several | - | - | -
3MEACMPtex: 3-methoxy-acetaminophen diffusion extracellular to periplasm | 3-methoxy-acetaminophen [extracellular space] <=> 3-methoxy-acetaminophen [periplasm] | several | - | - | -
3OH_CBZ_GLCtex: 3-Hydroxy Carbamazepine Glucuronide diffusion extracellular to periplasm | 3-Hydroxy Carbamazepine Glucuronide [extracellular space] <=> 3-Hydroxy Carbamazepine Glucuronide [periplasm] | several | - | - | -
3OH_CBZ_GLCt2pp: Glucuronate transport in via proton symport 3-Hydroxy Carbamazepine Glucuronide, periplasmatic | 3-Hydroxy Carbamazepine Glucuronide [periplasm] + proton [periplasm] => 3-Hydroxy Carbamazepine Glucuronide [cytosol] + proton [cytosol] | several | - | - | -
3OH_CBZtepp: beta-glucuronidase reaction product export 3-Hydroxycarbamazepine, periplasmatic | 3-Hydroxycarbamazepine [cytosol] => 3-Hydroxycarbamazepine [periplasm] | several | - | - | -
3OH_CBZtex: 3-Hydroxycarbamazepine diffusion extracellular to periplasm | 3-Hydroxycarbamazepine [extracellular space] <=> 3-Hydroxycarbamazepine [periplasm] | several | - | - | -
3OH_DLOR_GLCtex: 3-Hydroxydesloratadine Glucuronide diffusion extracellular to periplasm | 3-Hydroxydesloratadine Glucuronide [extracellular space] <=> 3-Hydroxydesloratadine Glucuronide [periplasm] | several | - | - | -
3OH_DLOR_GLCt2pp: Glucuronate transport in via proton symport 3-Hydroxydesloratadine Glucuronide, periplasmatic | 3-Hydroxydesloratadine Glucuronide [periplasm] + proton [periplasm] => 3-Hydroxydesloratadine Glucuronide [cytosol] + proton [cytosol] | several | - | - | -
3OH_DLORtepp: beta-glucuronidase reaction product export 3-Hydroxydesloratadine, periplasmatic | 3-Hydroxydesloratadine [cytosol] => 3-Hydroxydesloratadine [periplasm] | several | - | - | -
3OH_DLORtex: 3-Hydroxydesloratadine diffusion extracellular to periplasm | 3-Hydroxydesloratadine [extracellular space] <=> 3-Hydroxydesloratadine [periplasm] | several | - | - | -
3OH_MDEA_GLCtex: 3-Hydroxy N-Desethylamiodarone Glucuronide (3-Hydroxy_MDEA_Glc) (M15) diffusion extracellular to periplasm | 3-Hydroxy N-Desethylamiodarone Glucuronide (3-Hydroxy_MDEA_Glc) (M15) [extracellular space] <=> 3-Hydroxy N-Desethylamiodarone Glucuronide (3-Hydroxy_MDEA_Glc) (M15) [periplasm] | several | - | - | -
3OH_MDEA_GLCt2pp: Glucuronate transport in via proton symport 3-Hydroxy N-Desethylamiodarone Glucuronide (3-Hydroxy_MDEA_Glc) (M15), periplasmatic | 3-Hydroxy N-Desethylamiodarone Glucuronide (3-Hydroxy_MDEA_Glc) (M15) [periplasm] + proton [periplasm] => 3-Hydroxy N-Desethylamiodarone Glucuronide (3-Hydroxy_MDEA_Glc) (M15) [cytosol] + proton [cytosol] | several | - | - | -
3OH_MDEAtepp: beta-glucuronidase reaction product export 3-Hydroxy N-Desethylamiodarone (3-Hydroxy_MDEA) (M8), periplasmatic | 3-Hydroxy N-Desethylamiodarone (3-Hydroxy_MDEA) (M8) [cytosol] => 3-Hydroxy N-Desethylamiodarone (3-Hydroxy_MDEA) (M8) [periplasm] | several | - | - | -
3OH_MDEAtex: 3-Hydroxy N-Desethylamiodarone (3-Hydroxy_MDEA) (M8) diffusion extracellular to periplasm | 3-Hydroxy N-Desethylamiodarone (3-Hydroxy_MDEA) (M8) [extracellular space] <=> 3-Hydroxy N-Desethylamiodarone (3-Hydroxy_MDEA) (M8) [periplasm] | several | - | - | -
3OH_MXN_GLCtex: 3-Hydroxymorphinan O-Glucuronide diffusion extracellular to periplasm | 3-Hydroxymorphinan O-Glucuronide [extracellular space] <=> 3-Hydroxymorphinan O-Glucuronide [periplasm] | several | - | - | -
3OH_MXN_GLCt2pp: Glucuronate transport in via proton symport 3-Hydroxymorphinan O-Glucuronide, periplasmatic | 3-Hydroxymorphinan O-Glucuronide [periplasm] + proton [periplasm] => 3-Hydroxymorphinan O-Glucuronide [cytosol] + proton [cytosol] | several | - | - | -
3OH_MXNtepp: beta-glucuronidase reaction product export 3-Hydroxymorphinan, periplasmatic | 3-Hydroxymorphinan [cytosol] => 3-Hydroxymorphinan [periplasm] | several | - | - | -
3OH_MXNtex: 3-Hydroxymorphinan diffusion extracellular to periplasm | 3-Hydroxymorphinan [extracellular space] <=> 3-Hydroxymorphinan [periplasm] | several | - | - | -
4ABUTtex: 4-Aminobutanoate diffusion extracellular to periplasm | 4-Aminobutanoate [extracellular space] <=> 4-Aminobutanoate [periplasm] | several | - | - | -
ABUTt2pp: 4-aminobutyrate reversible transport in via proton symport, irreversible, periplasmatic | 4-Aminobutanoate [periplasm] + proton [periplasm] => 4-Aminobutanoate [cytosol] + proton [cytosol] | several | - | - | -
GLUABUTt7pp: 4-aminobutyrate/glutamate antiport, periplasmatic | 4-Aminobutanoate [cytosol] + L-glutamate [periplasm] <=> 4-Aminobutanoate [periplasm] + L-glutamate [cytosol] | several | - | - | -
4ABZtex: 4-Aminobenzoate diffusion extracellular to periplasm | 4-Aminobenzoate [extracellular space] <=> 4-Aminobenzoate [periplasm] | several | - | - | -
4ABZt2pp: 4-aminobenzoic acid transport via proton symport, periplasmatic | 4-Aminobenzoate [periplasm] + proton [periplasm] => 4-Aminobenzoate [cytosol] + proton [cytosol] | several | - | - | -
4DH_TPNO_1GLCtex: 4-Dehydroxytempol 1-O-Glucuronide diffusion extracellular to periplasm | 4-Dehydroxytempol 1-O-Glucuronide [extracellular space] <=> 4-Dehydroxytempol 1-O-Glucuronide [periplasm] | several | - | - | -
4DH_TPNO_1GLCt2pp: Glucuronate transport in via proton symport 4-Dehydroxytempol 1-O-Glucuronide, periplasmatic | 4-Dehydroxytempol 1-O-Glucuronide [periplasm] + proton [periplasm] => 4-Dehydroxytempol 1-O-Glucuronide [cytosol] + proton [cytosol] | several | - | - | -
4DH_TPNOtepp: beta-glucuronidase reaction product export 4-Dehydroxytempol, periplasmatic | 4-Dehydroxytempol [cytosol] => 4-Dehydroxytempol [periplasm] | several | - | - | -
4DH_TPNOtex: 4-Dehydroxytempol diffusion extracellular to periplasm | 4-Dehydroxytempol [extracellular space] <=> 4-Dehydroxytempol [periplasm] | several | - | - | -
4HMDGLUCtex: 4-OH-midazolam-glucuronide diffusion extracellular to periplasm | 4-OH-midazolam-glucuronide [extracellular space] <=> 4-OH-midazolam-glucuronide [periplasm] | several | - | - | -
4HMDGLUCt2pp: Glucuronate transport in via proton symport 4-OH-midazolam-glucuronide, periplasmatic | 4-OH-midazolam-glucuronide [periplasm] + proton [periplasm] => 4-OH-midazolam-glucuronide [cytosol] + proton [cytosol] | several | - | - | -
4HOXPACDtex: (4-hydroxyphenyl)acetaldehyde diffusion extracellular to periplasm | (4-hydroxyphenyl)acetaldehyde [extracellular space] <=> (4-hydroxyphenyl)acetaldehyde [periplasm] | several | - | - | -
4HOXPACDt2rpp: (4-hydroxyphenyl)acetaldehyde transport in via proton symport reversible, periplasmatic | (4-hydroxyphenyl)acetaldehyde [periplasm] + proton [periplasm] <=> (4-hydroxyphenyl)acetaldehyde [cytosol] + proton [cytosol] | several | - | - | -
4OHMDZtepp: beta-glucuronidase reaction product export 4-OH-midazolam, periplasmatic | 4-OH-midazolam [cytosol] => 4-OH-midazolam [periplasm] | several | - | - | -
4OHMDZtex: 4-OH-midazolam diffusion extracellular to periplasm | 4-OH-midazolam [extracellular space] <=> 4-OH-midazolam [periplasm] | several | - | - | -
4OH_DCF_GLCtex: 4-Hydroxydiclofenac Glucuronide diffusion extracellular to periplasm | 4-Hydroxydiclofenac Glucuronide [extracellular space] <=> 4-Hydroxydiclofenac Glucuronide [periplasm] | several | - | - | -
4OH_DCF_GLCt2pp: Glucuronate transport in via proton symport 4-Hydroxydiclofenac Glucuronide, periplasmatic | 4-Hydroxydiclofenac Glucuronide [periplasm] + proton [periplasm] => 4-Hydroxydiclofenac Glucuronide [cytosol] + proton [cytosol] | several | - | - | -
4OH_DCFtepp: beta-glucuronidase reaction product export 4-Hydroxydiclofenac, periplasmatic | 4-Hydroxydiclofenac [cytosol] => 4-Hydroxydiclofenac [periplasm] | several | - | - | -
4OH_DCFtex: 4-Hydroxydiclofenac diffusion extracellular to periplasm | 4-Hydroxydiclofenac [extracellular space] <=> 4-Hydroxydiclofenac [periplasm] | several | - | - | -
4OH_KP_GLCtex: 4-Hydroxybenzyl Ketoprofen Glucuronide diffusion extracellular to periplasm | 4-Hydroxybenzyl Ketoprofen Glucuronide [extracellular space] <=> 4-Hydroxybenzyl Ketoprofen Glucuronide [periplasm] | several | - | - | -
4OH_KP_GLCt2pp: Glucuronate transport in via proton symport 4-Hydroxybenzyl Ketoprofen Glucuronide, periplasmatic | 4-Hydroxybenzyl Ketoprofen Glucuronide [periplasm] + proton [periplasm] => 4-Hydroxybenzyl Ketoprofen Glucuronide [cytosol] + proton [cytosol] | several | - | - | -
4OH_KPtepp: beta-glucuronidase reaction product export 4-Hydroxybenzyl Ketoprofen, periplasmatic | 4-Hydroxybenzyl Ketoprofen [cytosol] => 4-Hydroxybenzyl Ketoprofen [periplasm] | several | - | - | -
4OH_KPtex: 4-Hydroxybenzyl Ketoprofen diffusion extracellular to periplasm | 4-Hydroxybenzyl Ketoprofen [extracellular space] <=> 4-Hydroxybenzyl Ketoprofen [periplasm] | several | - | - | -
4OH_LEVOLE_GLCtex: 4-Hydroxy Levamisole Glucuronide diffusion extracellular to periplasm | 4-Hydroxy Levamisole Glucuronide [extracellular space] <=> 4-Hydroxy Levamisole Glucuronide [periplasm] | several | - | - | -
4OH_LEVOLE_GLCt2pp: Glucuronate transport in via proton symport 4-Hydroxy Levamisole Glucuronide, periplasmatic | 4-Hydroxy Levamisole Glucuronide [periplasm] + proton [periplasm] => 4-Hydroxy Levamisole Glucuronide [cytosol] + proton [cytosol] | several | - | - | -
4OH_LEVOLEtepp: beta-glucuronidase reaction product export 4-Hydroxy Levamisole (M1), periplasmatic | 4-Hydroxy Levamisole (M1) [cytosol] => 4-Hydroxy Levamisole (M1) [periplasm] | several | - | - | -
4OH_LEVOLEtex: 4-Hydroxy Levamisole (M1) diffusion extracellular to periplasm | 4-Hydroxy Levamisole (M1) [extracellular space] <=> 4-Hydroxy Levamisole (M1) [periplasm] | several | - | - | -
4OH_METH_GLCtex: 4-Hydroxymethamphetamine Glucuronide diffusion extracellular to periplasm | 4-Hydroxymethamphetamine Glucuronide [extracellular space] <=> 4-Hydroxymethamphetamine Glucuronide [periplasm] | several | - | - | -
4OH_METH_GLCt2pp: Glucuronate transport in via proton symport 4-Hydroxymethamphetamine Glucuronide, periplasmatic | 4-Hydroxymethamphetamine Glucuronide [periplasm] + proton [periplasm] => 4-Hydroxymethamphetamine Glucuronide [cytosol] + proton [cytosol] | several | - | - | -
4OH_METHtepp: beta-glucuronidase reaction product export 4-Hydroxymethamphetamine, periplasmatic | 4-Hydroxymethamphetamine [cytosol] => 4-Hydroxymethamphetamine [periplasm] | several | - | - | -
4OH_METHtex: 4-Hydroxymethamphetamine diffusion extracellular to periplasm | 4-Hydroxymethamphetamine [extracellular space] <=> 4-Hydroxymethamphetamine [periplasm] | several | - | - | -
4OH_PROPL_GLCtex: 4-Hydroxypropranolol Glucuronide diffusion extracellular to periplasm | 4-Hydroxypropranolol Glucuronide [extracellular space] <=> 4-Hydroxypropranolol Glucuronide [periplasm] | several | - | - | -
4OH_PROPL_GLCt2pp: Glucuronate transport in via proton symport 4-Hydroxypropranolol Glucuronide, periplasmatic | 4-Hydroxypropranolol Glucuronide [periplasm] + proton [periplasm] => 4-Hydroxypropranolol Glucuronide [cytosol] + proton [cytosol] | several | - | - | -
4OH_PROPLtepp: beta-glucuronidase reaction product export 4-Hydroxypropanolol, periplasmatic | 4-Hydroxypropanolol [cytosol] => 4-Hydroxypropanolol [periplasm] | several | - | - | -
4OH_PROPLtex: 4-Hydroxypropanolol diffusion extracellular to periplasm | 4-Hydroxypropanolol [extracellular space] <=> 4-Hydroxypropanolol [periplasm] | several | - | - | -
4OH_TRZ_GLCtex: 4-Hydroxy Triazolam Glucuronide diffusion extracellular to periplasm | 4-Hydroxy Triazolam Glucuronide [extracellular space] <=> 4-Hydroxy Triazolam Glucuronide [periplasm] | several | - | - | -
4OH_TRZ_GLCt2pp: Glucuronate transport in via proton symport 4-Hydroxy Triazolam Glucuronide, periplasmatic | 4-Hydroxy Triazolam Glucuronide [periplasm] + proton [periplasm] => 4-Hydroxy Triazolam Glucuronide [cytosol] + proton [cytosol] | several | - | - | -
4OH_TRZtepp: beta-glucuronidase reaction product export 4-Hydroxytriazolam, periplasmatic | 4-Hydroxytriazolam [cytosol] => 4-Hydroxytriazolam [periplasm] | several | - | - | -
4OH_TRZtex: 4-Hydroxytriazolam diffusion extracellular to periplasm | 4-Hydroxytriazolam [extracellular space] <=> 4-Hydroxytriazolam [periplasm] | several | - | - | -
4OH_VCZ_GLCtex: 4-Hydroxyvoriconazole Glucuronide diffusion extracellular to periplasm | 4-Hydroxyvoriconazole Glucuronide [extracellular space] <=> 4-Hydroxyvoriconazole Glucuronide [periplasm] | several | - | - | -
4OH_VCZ_GLCt2pp: Glucuronate transport in via proton symport 4-Hydroxyvoriconazole Glucuronide, periplasmatic | 4-Hydroxyvoriconazole Glucuronide [periplasm] + proton [periplasm] => 4-Hydroxyvoriconazole Glucuronide [cytosol] + proton [cytosol] | several | - | - | -
4OH_VCZtepp: beta-glucuronidase reaction product export 4-Hydroxyvoriconazole, periplasmatic | 4-Hydroxyvoriconazole [cytosol] => 4-Hydroxyvoriconazole [periplasm] | several | - | - | -
4OH_VCZtex: 4-Hydroxyvoriconazole diffusion extracellular to periplasm | 4-Hydroxyvoriconazole [extracellular space] <=> 4-Hydroxyvoriconazole [periplasm] | several | - | - | -
5ASAtex: 5-aminosalicylic acid (Mesalamine) diffusion extracellular to periplasm | 5-Aminosalicylic Acid (Mesalamine) [extracellular space] <=> 5-Aminosalicylic Acid (Mesalamine) [periplasm] | several | - | - | -
5ASAppp: 5-aminosalicylic acid permease, periplasmatic | 5-Aminosalicylic Acid (Mesalamine) [periplasm] <=> 5-Aminosalicylic Acid (Mesalamine) [cytosol] | several | - | - | -
5FURAtex: 5-Fluorouracil diffusion extracellular to periplasm | 5-Fluorouracil [extracellular space] <=> 5-Fluorouracil [periplasm] | several | - | - | -
5FURAtpp: 5-Fluorouracil transport via Faciliated Diffusion, periplasmatic | 5-Fluorouracil [periplasm] <=> 5-Fluorouracil [cytosol] | several | - | - | -
5MTHFtex: 5-Methyltetrahydrofolate diffusion extracellular to periplasm | 5-Methyltetrahydrofolate [extracellular space] <=> 5-Methyltetrahydrofolate [periplasm] | several | - | - | -
5OHFVSGLUtex: 5-hydroxy-fluvastatin-glucuronide diffusion extracellular to periplasm | 5-hydroxy-fluvastatin-glucuronide [extracellular space] <=> 5-hydroxy-fluvastatin-glucuronide [periplasm] | several | - | - | -
5OHFVSGLUt2pp: Glucuronate transport in via proton symport 5-hydroxy-fluvastatin-glucuronide, periplasmatic | 5-hydroxy-fluvastatin-glucuronide [periplasm] + proton [periplasm] => 5-hydroxy-fluvastatin-glucuronide [cytosol] + proton [cytosol] | several | - | - | -
5OHFVStepp: beta-glucuronidase reaction product export 5-hydroxy-fluvastatin, periplasmatic | 5-hydroxy-fluvastatin [cytosol] => 5-hydroxy-fluvastatin [periplasm] | several | - | - | -
5OHFVStex: 5-hydroxy-fluvastatin diffusion extracellular to periplasm | 5-hydroxy-fluvastatin [extracellular space] <=> 5-hydroxy-fluvastatin [periplasm] | several | - | - | -
5OH_SULFP_GLCtex: 5-Hydroxy-Sulfapyridine-O-Glucuronide diffusion extracellular to periplasm | 5-Hydroxy-Sulfapyridine-O-Glucuronide [extracellular space] <=> 5-Hydroxy-Sulfapyridine-O-Glucuronide [periplasm] | several | - | - | -
5OH_SULFP_GLCt2pp: Glucuronate transport in via proton symport 5-Hydroxy-Sulfapyridine-O-Glucuronide, periplasmatic | 5-Hydroxy-Sulfapyridine-O-Glucuronide [periplasm] + proton [periplasm] => 5-Hydroxy-Sulfapyridine-O-Glucuronide [cytosol] + proton [cytosol] | several | - | - | -
5OH_SULFPtepp: beta-glucuronidase reaction product export 5-Hydroxy-Sulfapyridine, periplasmatic | 5-Hydroxy-Sulfapyridine [cytosol] => 5-Hydroxy-Sulfapyridine [periplasm] | several | - | - | -
5OH_SULFPtex: 5-Hydroxy-Sulfapyridine diffusion extracellular to periplasm | 5-Hydroxy-Sulfapyridine [extracellular space] <=> 5-Hydroxy-Sulfapyridine [periplasm] | several | - | - | -
6BHGLZGLCtex: 6-beta-OH-gliclazide-glucuronide diffusion extracellular to periplasm | 6-beta-OH-gliclazide-glucuronide [extracellular space] <=> 6-beta-OH-gliclazide-glucuronide [periplasm] | several | - | - | -
6BHGLZGLCt2pp: Glucuronate transport in via proton symport 6-beta-OH-gliclazide-glucuronide, periplasmatic | 6-beta-OH-gliclazide-glucuronide [periplasm] + proton [periplasm] => 6-beta-OH-gliclazide-glucuronide [cytosol] + proton [cytosol] | several | - | - | -
6BHGLZtepp: beta-glucuronidase reaction product export 6-beta-OH-gliclazide, periplasmatic | 6-beta-OH-gliclazide [cytosol] => 6-beta-OH-gliclazide [periplasm] | several | - | - | -
6BHGLZtex: 6-beta-OH-gliclazide diffusion extracellular to periplasm | 6-beta-OH-gliclazide [extracellular space] <=> 6-beta-OH-gliclazide [periplasm] | several | - | - | -
6OHFVSGLUtex: 6-hydroxy-fluvastatin-glucuronide diffusion extracellular to periplasm | 6-hydroxy-fluvastatin-glucuronide [extracellular space] <=> 6-hydroxy-fluvastatin-glucuronide [periplasm] | several | - | - | -
6OHFVSGLUt2pp: Glucuronate transport in via proton symport 6-hydroxy-fluvastatin-glucuronide, periplasmatic | 6-hydroxy-fluvastatin-glucuronide [periplasm] + proton [periplasm] => 6-hydroxy-fluvastatin-glucuronide [cytosol] + proton [cytosol] | several | - | - | -
6OHFVStepp: beta-glucuronidase reaction product export 6-hydroxy-fluvastatin, periplasmatic | 6-hydroxy-fluvastatin [cytosol] => 6-hydroxy-fluvastatin [periplasm] | several | - | - | -
6OHFVStex: 6-hydroxy-fluvastatin diffusion extracellular to periplasm | 6-hydroxy-fluvastatin [extracellular space] <=> 6-hydroxy-fluvastatin [periplasm] | several | - | - | -
7A_CZPtex: 7-Aminoclonazepam diffusion extracellular to periplasm | 7-Aminoclonazepam [extracellular space] <=> 7-Aminoclonazepam [periplasm] | several | - | - | -
7BHGLZGLCtex: 7-beta-OH-gliclazide-glucuronide diffusion extracellular to periplasm | 7-beta-OH-gliclazide-glucuronide [extracellular space] <=> 7-beta-OH-gliclazide-glucuronide [periplasm] | several | - | - | -
7BHGLZGLCt2pp: Glucuronate transport in via proton symport (in),7-beta-OH-gliclazide-glucuronide, periplasmatic | 7-beta-OH-gliclazide-glucuronide [periplasm] + proton [periplasm] => 7-beta-OH-gliclazide-glucuronide [cytosol] + proton [cytosol] | several | - | - | -
7BHGLZtepp: beta-glucuronidase reaction product export,7-beta-OH-gliclazide, periplasmatic | 7-beta-OH-gliclazide [cytosol] => 7-beta-OH-gliclazide [periplasm] | several | - | - | -
7BHGLZtex: 7-beta-OH-gliclazide diffusion extracellular to periplasm | 7-beta-OH-gliclazide [extracellular space] <=> 7-beta-OH-gliclazide [periplasm] | several | - | - | -
7DHCDCHOLtex: 7-Dehydrochenodeoxycholate diffusion extracellular to periplasm | 7-Dehydrochenodeoxycholate [extracellular space] <=> 7-Dehydrochenodeoxycholate [periplasm] | several | - | - | -
7OCHOLATEtex: 3alpha,12alpha-Dihydroxy-7-oxo-5beta-cholanate diffusion extracellular to periplasm | 3alpha,12alpha-Dihydroxy-7-oxo-5beta-cholanate [extracellular space] <=> 3alpha,12alpha-Dihydroxy-7-oxo-5beta-cholanate [periplasm] | several | - | - | -
BIACt4pp: Bile acid transport, 7-Dehydrocholate, periplasmatic | 3alpha,12alpha-Dihydroxy-7-oxo-5beta-cholanate [periplasm] + proton [periplasm] <=> 3alpha,12alpha-Dihydroxy-7-oxo-5beta-cholanate [cytosol] + proton [cytosol] | several | - | - | -
7OH_EFV_GLCtex: 7-hydroxy-Efavirenz Glucuronide diffusion extracellular to periplasm | 7-hydroxy-Efavirenz Glucuronide [extracellular space] <=> 7-hydroxy-Efavirenz Glucuronide [periplasm] | several | - | - | -
7OH_EFV_GLCt2pp: Glucuronate transport in via proton symport 7-hydroxy-Efavirenz Glucuronide, periplasmatic | 7-hydroxy-Efavirenz Glucuronide [periplasm] + proton [periplasm] => 7-hydroxy-Efavirenz Glucuronide [cytosol] + proton [cytosol] | several | - | - | -
7OH_EFVtepp: beta-glucuronidase reaction product export 7-hydroxy-Efavirenz, periplasmatic | 7-hydroxy-Efavirenz [cytosol] => 7-hydroxy-Efavirenz [periplasm] | several | - | - | -
7OH_EFVtex: 7-hydroxy-Efavirenz diffusion extracellular to periplasm | 7-hydroxy-Efavirenz [extracellular space] <=> 7-hydroxy-Efavirenz [periplasm] | several | - | - | -
814DIOH_EFV_GLCtex: 8,14-Dihydroxyefavirenz Glucuronide diffusion extracellular to periplasm | 8,14-Dihydroxyefavirenz Glucuronide [extracellular space] <=> 8,14-Dihydroxyefavirenz Glucuronide [periplasm] | several | - | - | -
814DIOH_EFV_GLCt2pp: Glucuronate transport in via proton symport 8 14-Dihydroxyefavirenz Glucuronide, periplasmatic | 8,14-Dihydroxyefavirenz Glucuronide [periplasm] + proton [periplasm] => 8,14-Dihydroxyefavirenz Glucuronide [cytosol] + proton [cytosol] | several | - | - | -
814DIOH_EFVtepp: beta-glucuronidase reaction product export 8 14-Dihydroxyefavirenz, periplasmatic | 8,14-Dihydroxyefavirenz [cytosol] => 8,14-Dihydroxyefavirenz [periplasm] | several | - | - | -
814DIOH_EFVtex: 8,14-Dihydroxyefavirenz diffusion extracellular to periplasm | 8,14-Dihydroxyefavirenz [extracellular space] <=> 8,14-Dihydroxyefavirenz [periplasm] | several | - | - | -
8OH_EFV_GLCtex: 8-hydroxy-Efavirenz Glucuronide diffusion extracellular to periplasm | 8-hydroxy-Efavirenz Glucuronide [extracellular space] <=> 8-hydroxy-Efavirenz Glucuronide [periplasm] | several | - | - | -
8OH_EFV_GLCt2pp: Glucuronate transport in via proton symport 8-hydroxy-Efavirenz Glucuronide, periplasmatic | 8-hydroxy-Efavirenz Glucuronide [periplasm] + proton [periplasm] => 8-hydroxy-Efavirenz Glucuronide [cytosol] + proton [cytosol] | several | - | - | -
8OH_EFVtepp: beta-glucuronidase reaction product export 8-hydroxy-Efavirenz, periplasmatic | 8-hydroxy-Efavirenz [cytosol] => 8-hydroxy-Efavirenz [periplasm] | several | - | - | -
8OH_EFVtex: 8-hydroxy-Efavirenz diffusion extracellular to periplasm | 8-hydroxy-Efavirenz [extracellular space] <=> 8-hydroxy-Efavirenz [periplasm] | several | - | - | -
AC5ASAppp: N-Acetyl-5-Aminosalicylic Acid permease, periplasmatic | N-Acetyl-5-Aminosalicylic Acid [cytosol] <=> N-Acetyl-5-Aminosalicylic Acid [periplasm] | several | - | - | -
AC5ASAtex: N-Acetyl-5-Aminosalicylic Acid diffusion extracellular to periplasm | N-Acetyl-5-Aminosalicylic Acid [extracellular space] <=> N-Acetyl-5-Aminosalicylic Acid [periplasm] | several | - | - | -
ACALDtex: acetaldehyde diffusion extracellular to periplasm | Acetaldehyde [extracellular space] <=> Acetaldehyde [periplasm] | several | - | - | -
ACALDtpp: Acetaldehyde Reversible Transport, periplasmatic | Acetaldehyde [periplasm] <=> Acetaldehyde [cytosol] | several | - | - | -
ACGAMtex: N-acetyl-D-glucosamine diffusion extracellular to periplasm | N-acetyl-D-glucosamine [extracellular space] <=> N-acetyl-D-glucosamine [periplasm] | several | - | - | -
ACGAptspp: N-Acetyl-D-glucosamine transport via PEP:Pyr PTS, periplasmatic | N-acetyl-D-glucosamine [periplasm] + Phosphoenolpyruvate [cytosol] => N-acetyl-D-glucosamine 6-phosphate(2-) [cytosol] + Pyruvate [cytosol] | several | - | - | -
ACISNZDppp: N-Acetylisoniazid permease, periplasmatic | N-Acetylisoniazid [cytosol] <=> N-Acetylisoniazid [periplasm] | several | - | - | -
ACISNZDtex: N-Acetylisoniazid diffusion extracellular to periplasm | N-Acetylisoniazid [extracellular space] <=> N-Acetylisoniazid [periplasm] | several | - | - | -
ACMPGLUtex: Acetaminophen glucuronide diffusion extracellular to periplasm | Acetaminophen glucuronide [extracellular space] <=> Acetaminophen glucuronide [periplasm] | several | - | - | -
ACMPGLUt2pp: Glucuronate transport in via proton symport Acetaminophen glucuronide, periplasmatic | Acetaminophen glucuronide [periplasm] + proton [periplasm] => Acetaminophen glucuronide [cytosol] + proton [cytosol] | several | - | - | -
ACMP_GLCtex: Acetaminophen Glucuronide diffusion extracellular to periplasm | Acetaminophen Glucuronide [extracellular space] <=> Acetaminophen Glucuronide [periplasm] | several | - | - | -
ACMP_GLCt2pp: Glucuronate transport in via proton symport Acetaminophen Glucuronide, periplasmatic | Acetaminophen Glucuronide [periplasm] + proton [periplasm] => Acetaminophen Glucuronide [cytosol] + proton [cytosol] | several | - | - | -
ACMPtepp: beta-glucuronidase reaction product export Acetaminophen, periplasmatic | acetaminophen/ paracetamol [cytosol] => acetaminophen/ paracetamol [periplasm] | several | - | - | -
ACMPtex: acetaminophen/ paracetamol diffusion extracellular to periplasm | acetaminophen/ paracetamol [extracellular space] <=> acetaminophen/ paracetamol [periplasm] | several | - | - | -
AC_AMN_B_GLY_GLCtex: Acetyl 4-Aminobenzoylglycine Glucuronide diffusion extracellular to periplasm | Acetyl 4-Aminobenzoylglycine Glucuronide [extracellular space] <=> Acetyl 4-Aminobenzoylglycine Glucuronide [periplasm] | several | - | - | -
AC_AMN_B_GLY_GLCt2pp: Glucuronate transport in via proton symport Acetyl 4-Aminobenzoylglycine Glucuronide, periplasmatic | Acetyl 4-Aminobenzoylglycine Glucuronide [periplasm] + proton [periplasm] => Acetyl 4-Aminobenzoylglycine Glucuronide [cytosol] + proton [cytosol] | several | - | - | -
AC_AMN_B_GLYtepp: beta-glucuronidase reaction product export Acetyl 4-Aminobenzoylglycine, periplasmatic | Acetyl 4-Aminobenzoylglycine [cytosol] => Acetyl 4-Aminobenzoylglycine [periplasm] | several | - | - | -
AC_AMN_B_GLYtex: Acetyl 4-Aminobenzoylglycine diffusion extracellular to periplasm | Acetyl 4-Aminobenzoylglycine [extracellular space] <=> Acetyl 4-Aminobenzoylglycine [periplasm] | several | - | - | -
ACtex: acetate diffusion extracellular to periplasm | Acetate [extracellular space] <=> Acetate [periplasm] | several | - | - | -
ACtrpp: acetate transporter, periplasmatic | Acetate [periplasm] <=> Acetate [cytosol] | several | - | - | -
ADNtex: Adenosine diffusion extracellular to periplasm | Adenosine [extracellular space] <=> Adenosine [periplasm] | several | - | - | -
ADNCNT3tcpp: Adenosine Transport Cnt3, periplasmatic | Adenosine [periplasm] + proton [periplasm] <=> Adenosine [cytosol] + proton [cytosol] | several | - | - | -
ADOCBLtex: Adenosylcobalamin diffusion extracellular to periplasm | Adenosylcobalamin [extracellular space] <=> Adenosylcobalamin [periplasm] | several | - | - | -
ADOCBLabcpp: Adenosylcobalamin transport via ABC system, periplasmatic | Adenosylcobalamin [periplasm] + ATP [cytosol] + Water [cytosol] => Adenosylcobalamin [cytosol] + ADP [cytosol] + proton [cytosol] + hydrogenphosphate [cytosol] | several | - | - | -
CBLTDepp: Release of B12 by SIMPle Diffusion, periplasmatic | Adenosylcobalamin [cytosol] => Adenosylcobalamin [periplasm] | several | - | - | -
AKGtex: 2-Oxoglutarate diffusion extracellular to periplasm | 2-Oxoglutarate [extracellular space] <=> 2-Oxoglutarate [periplasm] | several | - | - | -
AKGt2rpp: 2-oxoglutarate reversible transport via symport, periplasmatic | 2-Oxoglutarate [periplasm] + proton [periplasm] <=> 2-Oxoglutarate [cytosol] + proton [cytosol] | several | - | - | -
ALAASPtex: L-alanyl-L-aspartate diffusion extracellular to periplasm | L-alanyl-L-aspartate [extracellular space] <=> L-alanyl-L-aspartate [periplasm] | several | - | - | -
ALAASPabcpp: L-alanyl-L-aspartate transport via ABC system, periplasmatic | L-alanyl-L-aspartate [periplasm] + ATP [cytosol] + Water [cytosol] => ADP [cytosol] + L-alanyl-L-aspartate [cytosol] + proton [cytosol] + hydrogenphosphate [cytosol] | several | - | - | -
ALAGLNtex: L-alanyl-L-glutamine diffusion extracellular to periplasm | L-alanyl-L-glutamine [extracellular space] <=> L-alanyl-L-glutamine [periplasm] | several | - | - | -